Biosynthesis of various plant secondary metabolites - Zobellella sp. An-6
KEGG pathway zon00999
Organism: Zobellella sp. An-6 (Prokaryotes > Bacteria > other Gammaproteobacteria > Aeromonadales)
Derived from the reference map by orthology, which does not show that the pathway is active here.
Only part of this genome's gene assignments is listed here.
Class: Metabolism > Biosynthesis of other secondary metabolites

Reactions:
* L-Methionine => S-Adenosyl-L-methionine. Orthophosphate + Diphosphate + S-Adenosyl-L-methionine <=> ATP + L-Methionine + H2O (R00177, EC 2.5.1.6). Catalysed by S-adenosylmethionine synthetase: metK (ACT7DK_13640).
